One subsystem of SRR9220405.asm1 (Gibbons-Lab/2021_microbiome_course_data), a genome-scale metabolic model of an organism or community that the file does not name: 8 reactions and 7 genes.
The model file names no subsystems; reactions are grouped by the subsystem or pathway that their identifiers have in BiGG, VMH, KEGG or MetaCyc, so a group may be only a fragment of its pathway.

- Benzyl alcohol + NAD+ <-> Benzaldehyde + H+ + NADH in the cytosol. Benzyl alcohol dehydrogenase (EC 1.1.1.1, 1.1.1.21, 1.1.1.90), encoded by k141_13_32.
- Benzaldehyde + H2O + NAD+ <-> Benzoate + 2 H+ + NADH in the cytosol. Benzaldehyde dehydrogenase (EC 1.2.1.28, 1.2.1.29), encoded by k141_126_337.
- Fumarate + Toluene <-> Benzylsuccinate in the cytosol. Benzylsuccinate synthase (EC 4.1.99.11), encoded by k141_121_121 and k141_181_23.
- Benzylsuccinate + Succinyl-CoA <-> Benzylsuccinyl-CoA + Succinate in the cytosol. Benzylsuccinate CoA-transferase (EC 2.8.3.15), encoded by k141_14_26.
- Benzylsuccinyl-CoA + FAD <-> FADH2 + E-Phenylitaconyl-CoA in the cytosol. Benzylsuccinyl-CoA dehydrogenase, no gene assigned.
- H2O + E-Phenylitaconyl-CoA <-> (Hydroxymethylphenyl)succinyl-CoA in the cytosol. Phenylitaconyl-CoA hydratase (EC 4.2.1.-), encoded by k141_138_64.
- (Hydroxymethylphenyl)succinyl-CoA + NAD+ <-> H+ + NADH + O-Succinylbenzoyl-CoA in the cytosol. 2-[hydroxy(phenyl)methyl]-succinyl-CoA dehydrogenase, encoded by k141_30_8.
- 4-Hydroxybenzaldehyde + H2O + NAD+ <-> 4-Hydroxybenzoate + 2 H+ + NADH in the cytosol. 4-hydroxybenzaldehyde dehydrogenase (EC 1.2.1.28, 1.2.1.64), encoded by k141_126_337.

Genes: k141_13_32, k141_126_337, k141_14_26, k141_121_121, k141_181_23, k141_30_8, k141_138_64

Subsystem: Aromatic Compound degradation